Anaplerotic Reactions in an organism or community that the file does not name
Subsystem of LF_bin_7_pep (JianfengLiu1/Biohydrogen_GEMs_iMeta), a genome-scale metabolic model of an organism or community that the file does not name. It holds 4 reactions and 4 genes.
The model file names no subsystems; reactions are grouped by the subsystem or pathway that their identifiers have in BiGG, VMH, KEGG or MetaCyc, so a group may be only a fragment of its pathway.

1. Malic enzyme (NAD), EC 1.1.1.38, 1.1.1.39
   L-Malate + NAD+ → CO2 + NADH + Pyruvate  (cytosol)
   Genes: LF_bin_7_GM001296
   Rhea 12653, 12654; KEGG R00214; MetaNetX MNXR101446

2. Malic enzyme (NADP), EC 1.1.1.40
   L-Malate + NADP+ → CO2 + NADPH + Pyruvate  (cytosol)
   Genes: LF_bin_7_GM001296
   Rhea 18253, 18254; KEGG R00216; MetaNetX MNXR101443

3. Inorganic diphosphatase, EC 3.6.1.1
   H2O + Diphosphate → H+ + 2 Phosphate  (cytosol)
   Genes: LF_bin_7_GM000152 or LF_bin_7_GM000798 or LF_bin_7_GM001269
   Rhea 24576, 24577; KEGG R00004; MetaNetX MNXR100808

4. Inorganic triphosphatase, EC 3.6.1.25
   H2O + Inorganic triphosphate → H+ + Phosphate + Diphosphate  (cytosol)
   Genes: LF_bin_7_GM000798 or LF_bin_7_GM001269
   Rhea 14157, 14158; KEGG R00138; MetaNetX MNXR103069